One subsystem of GCA_025147325.1 (dienerlab/2026_strain_course), a genome-scale metabolic model of an organism or community that the file does not name: 9 reactions and 2 genes.

1. AMP:diphosphate phospho-D-ribosyltransferase, EC 2.4.2.7
   PRPP + Adenine => H+ + AMP + PPi  (cytosol)
   Genes: CP102262_1_717

2. IMP:diphosphate phospho-D-ribosyltransferase, EC 2.4.2.8
   PRPP + HYXN => H+ + PPi + IMP  (cytosol)

3. GMP:diphosphate 5-phospho-alpha-D-ribosyltransferase, EC 2.4.2.22
   PRPP + Guanine => H+ + PPi + GMP  (cytosol)
   Genes: CP102262_1_717

4. XMP:pyrophosphate phosphoribosyltransferase, EC 2.4.2.22
   PRPP + XAN => H+ + PPi + XMP  (cytosol)
   Genes: CP102262_1_2517

5. 1-(5'-Phosphoribosyl)-5-amino-4-imidazolecarboxamide:pyrophosphate phosphoribosyltransferase, EC 2.4.2.7
   PRPP + 5-Amino-4-imidazolecarboxyamide => H+ + PPi + AICAR  (cytosol)
   Genes: CP102262_1_717

6. adenine phosphoribosyltransferase, EC 2.4.2.7
   H+ + PPi + AICAR <=> PRPP + C04051  (cytosol)
   Genes: CP102262_1_717

7. 6-thioinosine 5'-monophosphate:diphosphate phospho-D-ribosyltransferase, EC 2.4.2.8
   PRPP + Mercaptopurine <=> PPi + 6-Thioinosine 5'-monophosphate  (cytosol)

8. 6-methylthiopurine 5'-monophosphate ribonucleotide:diphosphate phospho-D-ribosyltransferase, EC 2.4.2.8
   PRPP + 6-Methylmercaptopurine => PPi + 6-Methylthioinosine-5'-monophosphate  (cytosol)

9. 6-thioguanosine monophosphate:diphosphate phospho-D-ribosyltransferase, EC 2.4.2.8
   PRPP + Thioguanine <=> PPi + 6-Thioguanosine monophosphate  (cytosol)

Subsystem: adenine salvage